SRR9220024.asm1 (Gibbons-Lab/2021_microbiome_course_data): Murein Biosynthesis
Organism: an organism or community that the file does not name
12 reactions and 9 genes.
The model file names no subsystems; reactions are grouped by the subsystem or pathway that their identifiers have in BiGG, VMH, KEGG or MetaCyc, so a group may be only a fragment of its pathway.

1. N-Acetylneuraminate pyruvate-lyase, EC 2.5.1.56
   N-Acetyl-D-mannosamine + H2O + Phosphoenolpyruvate ⇌ N-Acetylneuraminate + Phosphate  (cytosol)

2. Murein D,D-carboxypeptidase (murein5p3p) (periplasm), EC 3.4.16.4
   H2O + Two linked disacharide pentapeptide and tripeptide murein units (uncrosslinked, middle of chain) → D-Alanine + Two linked disacharide tetrapeptide and tripeptide murein units (uncrosslinked, middle of chain)  (periplasm)
   Genes: k141_20_55 or k141_7_152

3. Murein polymerizing transglycosylase
   2 Undecaprenyl-diphospho-N-acetylmuramoyl-(N-acetylglucosamine)-L-ala-D-glu-meso-2,6-diaminopimeloyl-D-ala-D-ala [cytosol] → 2 H+ [cytosol] + Two linked disacharide pentapeptide murein units (uncrosslinked, middle of chain) [periplasm] + 2 Undecaprenyl diphosphate [cytosol]
   Genes: k141_12_54 or k141_17_58 or k141_18_14 or k141_52_12 or (k141_12_54 and k141_52_12) or (k141_17_58 and k141_52_12) or (k141_52_12 and k141_7_195)

4. Murein crosslinking transpeptidase 1A:(A2pm->D-ala) (periplasm)
   Two linked disacharide pentapeptide murein units (uncrosslinked, middle of chain) → D-Alanine + Two disacharide linked murein units, pentapeptide crosslinked tetrapeptide (A2pm->D-ala) (middle of chain)  (periplasm)
   Genes: k141_12_204 or k141_12_54 or k141_17_58 or k141_20_114 or k141_7_195 or (k141_12_204 and k141_12_54 and k141_20_114) or (k141_12_204 and k141_17_58 and k141_20_114)

5. Murein D,D-carboxypeptidase (murein5px4p) (periplasm), EC 3.4.16.4
   H2O + Two disacharide linked murein units, pentapeptide crosslinked tetrapeptide (A2pm->D-ala) (middle of chain) → D-Alanine + Two disacharide linked murein units, tetrapeptide corsslinked tetrapeptide (A2pm->D-ala) (middle of chain)  (periplasm)
   Genes: k141_20_55 or k141_7_152

6. Murein crosslinking transpeptidase 1B:(A2pm->A2pm) (periplasm)
   Two linked disacharide pentapeptide murein units (uncrosslinked, middle of chain) → D-Alanyl-D-alanine + Two disacharide linked murein units, pentapeptide corsslinked tripeptide (A2pm->A2pm) (middle of chain)  (periplasm)
   Genes: k141_12_204 or k141_12_54 or k141_17_58 or k141_7_195

7. Murein L,D-carboxypeptidase (murein5px3p) (periplasm), EC 3.4.17.13
   H2O + Two disacharide linked murein units, pentapeptide corsslinked tripeptide (A2pm->A2pm) (middle of chain) → D-Alanyl-D-alanine + Two disacharide linked murein units, tripeptide crosslinked tripeptide (A2pm->A2pm) (middle of chain)  (periplasm)

8. Murein D,D-carboxypeptidase (murein5p5p) (periplasm), EC 3.4.16.4
   H2O + Two linked disacharide pentapeptide murein units (uncrosslinked, middle of chain) → D-Alanine + Two linked disacharide pentapeptide and tetrapeptide murein units (uncrosslinked, middle of chain)  (periplasm)
   Genes: k141_20_55 or k141_7_152

9. Murein D,D-carboxypeptidase (murein5p4p) (periplasm), EC 3.4.16.4
   H2O + Two linked disacharide pentapeptide and tetrapeptide murein units (uncrosslinked, middle of chain) → D-Alanine + Two linked disacharide tetrapeptide murein units (uncrosslinked, middle of chain)  (periplasm)
   Genes: k141_20_55 or k141_7_152

10. Murein polymerizing transglycosylase 2 (three linked units)
   Two linked disacharide pentapeptide murein units (uncrosslinked, middle of chain) [periplasm] + Undecaprenyl-diphospho-N-acetylmuramoyl-(N-acetylglucosamine)-L-ala-D-glu-meso-2,6-diaminopimeloyl-D-ala-D-ala [cytosol] → H+ [cytosol] + Three linked disacharide pentapeptide murein units (uncrosslinked, middle of chain) [periplasm] + Undecaprenyl diphosphate [cytosol]
   Genes: k141_12_54 or k141_17_58 or k141_52_12 or (k141_12_54 and k141_52_12) or (k141_17_58 and k141_52_12) or (k141_52_12 and k141_7_195)

11. Murein crosslinking transpeptidase 1A:(A2pm->D-ala) (periplasm)
   Three linked disacharide pentapeptide murein units (uncrosslinked, middle of chain) → 2 D-Alanine + Three disacharide linked murein units (pentapeptide crosslinked tetrapeptide (A2pm->D-ala) tetrapeptide corsslinked tetrapeptide (A2pm->D-ala)) (middle of chain)  (periplasm)
   Genes: k141_12_204 or k141_12_54 or k141_17_58 or k141_20_114 or k141_7_195 or (k141_12_204 and k141_12_54 and k141_20_114) or (k141_12_204 and k141_17_58 and k141_20_114)

12. Murein D,D-carboxypeptidase (murein5px4px4p) (periplasm), EC 3.4.16.4
   H2O + Three disacharide linked murein units (pentapeptide crosslinked tetrapeptide (A2pm->D-ala) tetrapeptide corsslinked tetrapeptide (A2pm->D-ala)) (middle of chain) → D-Alanine + Three disacharide linked murein units (tetrapeptide crosslinked tetrapeptide (A2pm->D-ala) & tetrapeptide corsslinked tetrapeptide (A2pm->D-ala)) (middle of chain)  (periplasm)
   Genes: k141_20_55 or k141_7_152